Lactobacillus camelliae DSM 22697 = JCM 13995 (Tjmoutinho/Lactobacillus): Nicotinate and nicotinamide metabolism
Organism: Lacticaseibacillus camelliae DSM 22697 = JCM 13995
12 reactions and 13 genes.
The model file names no subsystems; reactions are grouped by the subsystem or pathway that their identifiers have in BiGG, VMH, KEGG or MetaCyc, so a group may be only a fragment of its pathway.

1. N-Ribosylnicotinamide:orthophosphate ribosyltransferase, EC 2.4.2.1
   Phosphate + N-Ribosylnicotinamide ⇌ H+ + Nicotinamide + Ribose 1-phosphate  (cytosol)
   Genes: 1423730_._3_._peg_._3232

2. Nicotinamide amidohydrolase, EC 3.5.1.19, 3.5.1.4
   H2O + Nicotinamide → NH3 + Niacin  (cytosol)
   Genes: 1423730_._3_._peg_._1800

3. Nicotinate D-ribonucleoside:orthophosphate ribosyltransferase, EC 2.4.2.1
   Phosphate + Nicotinate D-ribonucleoside ⇌ H+ + Niacin + Ribose 1-phosphate  (cytosol)
   Genes: 1423730_._3_._peg_._3232

4. Nicotinate D-ribonucleotide:diphosphate phosphoribosyltransferase, EC 2.4.2.11
   PPi + Nicotinate ribonucleotide ⇌ PRPP + Niacin  (cytosol)
   Genes: 1423730_._3_._peg_._1526 or 1423730_._3_._peg_._1675 or 1423730_._3_._peg_._2799

5. Nicotinate-nucleotide:pyrophosphate phosphoribosyltransferase (carboxylating), EC 2.4.2.19
   H+ + PRPP + Quinolinate → CO2 + PPi + Nicotinate ribonucleotide  (cytosol)
   Genes: 1423730_._3_._peg_._324 or 1423730_._3_._peg_._1508

6. ATP:nicotinamide-nucleotide adenylyltransferase, EC 2.7.7.1, 2.7.7.18
   ATP + Nicotinate ribonucleotide ⇌ PPi + Deamido-NAD  (cytosol)
   Genes: 1423730_._3_._peg_._3284 or 1423730_._3_._peg_._3284

7. deamido-NAD+:ammonia ligase (AMP-forming), EC 6.3.1.5, 6.3.5.1
   ATP + NH3 + Deamido-NAD → NAD + PPi + AMP + 2 H+  (cytosol)
   Genes: 1423730_._3_._peg_._1525

8. ATP:N-ribosylnicotinamide 5'-phosphotransferase, EC 2.7.1.22
   ATP + N-Ribosylnicotinamide ⇌ ADP + H+ + Nicotinamide ribonucleotide  (cytosol)
   Genes: 1423730_._3_._peg_._155

9. ATP:nicotinamide-nucleotide adenylyltransferase, EC 2.7.7.1, 2.7.7.18
   ATP + Nicotinamide ribonucleotide ⇌ NAD + PPi  (cytosol)
   Genes: 1423730_._3_._peg_._3284

10. ATP:NAD+ 2'-phosphotransferase, EC 2.7.1.23
   ATP + NAD ⇌ NADP + ADP + H+  (cytosol)
   Genes: 1423730_._3_._peg_._1275

11. L-aspartate:oxygen oxidoreductase, EC 1.4.3.16
   O2 + L-Aspartate → H2O2 + H+ + Iminoaspartate  (cytosol)
   Genes: 1423730_._3_._peg_._720

12. glycerone phosphate:iminosuccinate alkyltransferase (cyclizing), EC 2.5.1.72
   Glycerone-phosphate + Iminoaspartate → 2 H2O + Phosphate + Quinolinate  (cytosol)
   Genes: 1423730_._3_._peg_._721